SRR22360822_bin.23 (ParkinsonLab/Chicken_microbiome): sucrose biosynthesis III
Organism: an organism or community that the file does not name
4 reactions and 1 gene.

1. D-glucose-6-phosphate aldose-ketose-isomerase (rxn00558_c0), EC 5.3.1.9
   D-glucose-6-phosphate <-> D-fructose-6-phosphate  (cytosol)
   Genes: k141_88751_2978_4270
   KEGG R00771; MetaNetX MNXR106678

2. beta-D-Glucose 6-phosphate ketol-isomerase (rxn02380_c0), EC 5.3.1.9
   beta-D-Glucose 6-phosphate <-> D-fructose-6-phosphate  (cytosol)
   Genes: k141_88751_2978_4270

3. alpha-D-Glucose 6-phosphate ketol-isomerase (rxn01977_c0), EC 5.3.1.9
   D-glucose-6-phosphate <-> beta-D-Glucose 6-phosphate  (cytosol)
   Genes: k141_88751_2978_4270

4. alpha-D-Glucose 6-phosphate ketol-isomerase (rxn15364_c0), EC 5.3.1.9
   6-O-phosphonato-alpha-D-glucopyranose <-> 6-O-phosphonato-beta-D-fructofuranose  (cytosol)
   Genes: k141_88751_2978_4270